Exchange and demand reactions in an organism or community that the file does not name
Subsystem of ModelinRefCondition_rib_D_c (bgoli/cbmpy-dev), a genome-scale metabolic model of an organism or community that the file does not name. It holds 61 reactions.

Boundary reactions, cytosol, both ways: DNA; Cyanophycin (multi-Larginyl-poli [L--aspartic acid]) polimer (n); Growing PHB granule; N1-(alpha-D-ribosyl)-5,6-dimethylbenzimidazole.

Boundary reactions, extracellular space, both ways: Phosphate; Fe3+; potassium; Sulfate; H2O; Cu2+; Fe2+; magnesium; Bicarbonate; O2; Sodium; Mn2+; Molybdate; Nitrate; nickel; Calcium; Co2+; H+; Zinc.

Boundary reactions, extracellular space, leaves the system: L-Alanine; L-Glutamate; L-Lysine; Glycine; Ammonium; L-Malate; Succinate; Spermidine; L-Histidine; Cyanate; H2; Pyruvate; L-Leucine; Acetate; Citrate; L-Serine; L-Glutamine; butane-2,3-diol; Putrescine; L-Arginine; D-Glucose; Fumarate; L-Proline; Ethanol; Urea; D-Fructose; CO2; Carbon monoxide; Sucrose; 2-Oxoglutarate; 2-(beta-D-Glucosyl)-sn-glycerol.

Boundary reactions, cytosol, leaves the system: Glycogen; D-Ribose; 5-Methylthio-5-deoxy-D-ribulose 1-phosphate; PHB granule; DNA 5-methylcytosine; Cyanophycin (multi-Larginyl-poli [L--aspartic acid]) polimer (n+2).

Boundary reactions, extracellular space, enters the system: Photon.